One subsystem of Lactobacillus gasseri K7 (Tjmoutinho/Lactobacillus), a genome-scale metabolic model of Lactobacillus paragasseri K7: 5 reactions and 6 genes.
The model file names no subsystems; reactions are grouped by the subsystem or pathway that their identifiers have in BiGG, VMH, KEGG or MetaCyc, so a group may be only a fragment of its pathway.

1. dTTP:alpha-D-glucose-1-phosphate thymidylyltransferase, EC 2.7.7.24
   Glucose-1-phosphate + TTP ⇌ PPi + dTDPglucose  (cytosol)
   Genes: 1334627_._3_._peg_._726

2. dTDPglucose 4,6-hydro-lyase, EC 4.2.1.46
   dTDPglucose → H2O + dTDP-4-oxo-6-deoxy-D-glucose  (cytosol)
   Genes: 1334627_._3_._peg_._727

3. dTDP-4-dehydro-6-deoxy-D-glucose 3,5-epimerase, EC 5.1.3.13
   dTDP-4-oxo-6-deoxy-D-glucose ⇌ dTDP-4-oxo-L-rhamnose  (cytosol)
   Genes: 1334627_._3_._peg_._725

4. dTDP-6-deoxy-L-mannose:NADP+ 4-oxidoreductase, EC 1.1.1.133
   NADP + dTDP-rhamnose ⇌ NADPH + H+ + dTDP-4-oxo-L-rhamnose  (cytosol)
   Genes: 1334627_._3_._peg_._724 or 1334627_._3_._peg_._724

5. ATP:streptomycin 6-phosphotransferase, EC 2.7.1.72
   ATP + Streptomycin ⇌ ADP + Streptomycin 6-phosphate  (cytosol)
   Genes: 1334627_._3_._peg_._1341 or 1334627_._3_._peg_._1342

Subsystem: Streptomycin biosynthesis